Cardiolipin Biosynthesis CL(18:1(9Z)/18:1(9Z)/14:0/20:5(5Z,8Z,11Z,14Z,17Z)) (SMP0214583)

Organism: Homo sapiens
Category: Metabolite Pathway / Metabolic

Description:
Cardiolipin (CL) is an important component of the inner mitochondrial membrane where it constitutes about 20% of the total lipid composition. It is essential for the optimal function of numerous enzymes that are involved in mitochondrial energy metabolism (Wikipedia). Cardiolipin biosynthesis occurs mainly in the mitochondria, but there also exists an alternative synthesis route for CDP-diacylglycerol that takes place in the endoplasmic reticulum. This second route may supplement this pathway. All membrane-localized enzymes are coloured dark green in the image. First, dihydroxyacetone phosphate (or glycerone phosphate) from glycolysis is used by the cytosolic enzyme glycerol-3-phosphate dehydrogenase [NAD(+)] to synthesize sn-glycerol 3-phosphate. Second, the mitochondrial outer membrane enzyme glycerol-3-phosphate acyltransferase esterifies an acyl-group to the sn-1 position of sn-glycerol 3-phosphate to form 1-acyl-sn-glycerol 3-phosphate (lysophosphatidic acid or LPA). Third, the enzyme 1-acyl-sn-glycerol-3-phosphate acyltransferase converts LPA into phosphatidic acid (PA or 1,2-diacyl-sn-glycerol 3-phosphate) by esterifying an acyl-group to the sn-2 position of the glycerol backbone. PA is then transferred to the inner mitochondrial membrane to continue cardiolipin synthesis. Fourth, magnesium-dependent phosphatidate cytidylyltransferase catalyzes the conversion of PA into CDP-diacylglycerol. Fifth, CDP-diacylglycerol--glycerol-3-phosphate 3-phosphatidyltransferase synthesizes phosphatidylglycerophosphate (PGP). Sixth, phosphatidylglycerophosphatase and protein-tyrosine phosphatase dephosphorylates PGP to form phosphatidylglycerol (PG). Last, cardiolipin synthase catalyzes the synthesis of cardiolipin by transferring a phosphatidyl group from a second CDP-diacylglycerol to PG. It requires a divalent metal cation cofactor.

Proteins:
Glycerol-3-phosphate dehydrogenase [NAD(+)], cytoplasmic (GPD1, P21695); 1-Acyl-sn-glycerol-3-phosphate acyltransferase epsilon (AGPAT5, Q9NUQ2); Phosphatidate cytidylyltransferase 2 (CDS2, O95674); CDP-diacylglycerol--glycerol-3-phosphate 3-phosphatidyltransferase, mitochondrial (PGS1, Q32NB8); Phosphatidylglycerophosphatase and protein-tyrosine phosphatase 1 (PTPMT1, Q8WUK0); Cardiolipin synthase (CRLS1, Q9UJA2); Glycerol-3-phosphate acyltransferase

Genes in the diagram:
GPAM

Metabolites:
CDP-DG(14:0/20:5(5Z,8Z,11Z,14Z,17Z)); CDP-DG(18:1(9Z)/18:1(9Z)); Coenzyme A; Cytidine monophosphate; Cytidine triphosphate; Dihydroxyacetone phosphate; Glycerol 3-phosphate; Hydrogen Ion; LysoPA(18:1(9Z)/0:0); NAD; NADH; Oleoyl-CoA; PA(18:1(9Z)/18:1(9Z)); PG(16:0/16:0); PGP(18:1(9Z)/18:1(9Z)); Phosphate; Pyrophosphate; Water

Reactions among these elements:
1. Dihydroxyacetone phosphate + NADH => Glycerol 3-phosphate + NAD; catalyst: Glycerol-3-phosphate dehydrogenase [NAD(+)], cytoplasmic (GPD1)
2. Oleoyl-CoA + Glycerol 3-phosphate => Coenzyme A + LysoPA(18:1(9Z)/0:0); catalyst: Glycerol-3-phosphate acyltransferase (GPAM), glycerol-3-phosphate acyltransferase
3. LysoPA(18:1(9Z)/0:0) + Oleoyl-CoA => PA(18:1(9Z)/18:1(9Z)) + Coenzyme A; catalyst: 1-Acyl-sn-glycerol-3-phosphate acyltransferase epsilon (AGPAT5)
4. Cytidine triphosphate + PA(18:1(9Z)/18:1(9Z)) => Pyrophosphate + CDP-DG(18:1(9Z)/18:1(9Z)); catalyst: Phosphatidate cytidylyltransferase 2 (CDS2)
5. CDP-DG(18:1(9Z)/18:1(9Z)) + Glycerol 3-phosphate => PGP(18:1(9Z)/18:1(9Z)) + Cytidine monophosphate; catalyst: CDP-diacylglycerol--glycerol-3-phosphate 3-phosphatidyltransferase, mitochondrial (PGS1)

References:
PMID 16678169, PMID 21173190, PMID 22409430, PMID 18238778, PMID 24549054, PMID 7772607, PMID 14702039, PMID 17974005